Cardiolipin Biosynthesis CL(22:5(4Z,7Z,10Z,13Z,16Z)/18:1(9Z)/18:2(9Z,12Z)/22:6(4Z,7Z,10Z,13Z,16Z,19Z)) (SMP0241315)

Organism: Homo sapiens
Category: Metabolite Pathway / Metabolic

Summary
Cardiolipin (CL) is an important component of the inner mitochondrial membrane where it constitutes about 20% of the total lipid composition. It is essential for the optimal function of numerous enzymes that are involved in mitochondrial energy metabolism (Wikipedia). Cardiolipin biosynthesis occurs mainly in the mitochondria, but there also exists an alternative synthesis route for CDP-diacylglycerol that takes place in the endoplasmic reticulum. This second route may supplement this pathway. All membrane-localized enzymes are coloured dark green in the image. First, dihydroxyacetone phosphate (or glycerone phosphate) from glycolysis is used by the cytosolic enzyme glycerol-3-phosphate dehydrogenase [NAD(+)] to synthesize sn-glycerol 3-phosphate. Second, the mitochondrial outer membrane enzyme glycerol-3-phosphate acyltransferase esterifies an acyl-group to the sn-1 position of sn-glycerol 3-phosphate to form 1-acyl-sn-glycerol 3-phosphate (lysophosphatidic acid or LPA). Third, the enzyme 1-acyl-sn-glycerol-3-phosphate acyltransferase converts LPA into phosphatidic acid (PA or 1,2-diacyl-sn-glycerol 3-phosphate) by esterifying an acyl-group to the sn-2 position of the glycerol backbone. PA is then transferred to the inner mitochondrial membrane to continue cardiolipin synthesis. Fourth, magnesium-dependent phosphatidate cytidylyltransferase catalyzes the conversion of PA into CDP-diacylglycerol. Fifth, CDP-diacylglycerol--glycerol-3-phosphate 3-phosphatidyltransferase synthesizes phosphatidylglycerophosphate (PGP). Sixth, phosphatidylglycerophosphatase and protein-tyrosine phosphatase dephosphorylates PGP to form phosphatidylglycerol (PG). Last, cardiolipin synthase catalyzes the synthesis of cardiolipin by transferring a phosphatidyl group from a second CDP-diacylglycerol to PG. It requires a divalent metal cation cofactor.

Reactions among these elements
1. Dihydroxyacetone phosphate + NADH => Glycerol 3-phosphate + NAD; enzyme: Glycerol-3-phosphate dehydrogenase [NAD(+)], cytoplasmic (GPD1)
2. Osbondoyl-CoA + Glycerol 3-phosphate => Coenzyme A + LysoPA(22:5(4Z,7Z,10Z,13Z,16Z)/0:0); enzyme: Glycerol-3-phosphate acyltransferase (GPAM)
3. LysoPA(22:5(4Z,7Z,10Z,13Z,16Z)/0:0) + Oleoyl-CoA => PA(22:5(4Z,7Z,10Z,13Z,16Z)/18:1(9Z)) + Coenzyme A; enzyme: 1-Acyl-sn-glycerol-3-phosphate acyltransferase epsilon (AGPAT5)
4. Cytidine triphosphate + PA(22:5(4Z,7Z,10Z,13Z,16Z)/18:1(9Z)) => Pyrophosphate + CDP-DG(22:5(4Z,7Z,10Z,13Z,16Z)/18:1(9Z)); enzyme: Phosphatidate cytidylyltransferase 2 (CDS2)
5. CDP-DG(22:5(4Z,7Z,10Z,13Z,16Z)/18:1(9Z)) + Glycerol 3-phosphate => PGP(22:5(4Z,7Z,10Z,13Z,16Z)/18:1(9Z)) + Cytidine monophosphate; enzyme: CDP-diacylglycerol--glycerol-3-phosphate 3-phosphatidyltransferase, mitochondrial (PGS1)

Proteins
Glycerol-3-phosphate dehydrogenase [NAD(+)], cytoplasmic (GPD1, P21695); 1-Acyl-sn-glycerol-3-phosphate acyltransferase epsilon (AGPAT5, Q9NUQ2); Phosphatidate cytidylyltransferase 2 (CDS2, O95674); CDP-diacylglycerol--glycerol-3-phosphate 3-phosphatidyltransferase, mitochondrial (PGS1, Q32NB8); Phosphatidylglycerophosphatase and protein-tyrosine phosphatase 1 (PTPMT1, Q8WUK0); Cardiolipin synthase (CRLS1, Q9UJA2); Glycerol-3-phosphate acyltransferase

Genes in the diagram
GPAM

Metabolites
CDP-DG(18:2(9Z,12Z)/22:6(4Z,7Z,10Z,13Z,16Z,19Z)); CDP-DG(22:5(4Z,7Z,10Z,13Z,16Z)/18:1(9Z)); Coenzyme A; Cytidine monophosphate; Cytidine triphosphate; Dihydroxyacetone phosphate; Glycerol 3-phosphate; Hydrogen Ion; LysoPA(22:5(4Z,7Z,10Z,13Z,16Z)/0:0); NAD; NADH; Oleoyl-CoA; Osbondoyl-CoA; PA(22:5(4Z,7Z,10Z,13Z,16Z)/18:1(9Z)); PG(16:0/16:0); PGP(22:5(4Z,7Z,10Z,13Z,16Z)/18:1(9Z)); Phosphate; Pyrophosphate; Water

References
PMID 16678169, PMID 21173190, PMID 22409430, PMID 18238778, PMID 24549054, PMID 7772607, PMID 14702039, PMID 17974005